One subsystem of Lactobacillus rapi DSM 19907 = JCM 15042 (Tjmoutinho/Lactobacillus), a genome-scale metabolic model of Lentilactobacillus rapi DSM 19907 = JCM 15042: 7 reactions and 10 genes.
The model file names no subsystems; reactions are grouped by the subsystem or pathway that their identifiers have in BiGG, VMH, KEGG or MetaCyc, so a group may be only a fragment of its pathway.

- H2O + NAD + D-Erythrose4-phosphate -> NADH + 2 H+ + 4-Phosphoerythronate in the cytosol. D-erythrose 4-phosphate:NAD+ oxidoreductase (EC 1.2.1.72), encoded by 1423795_._4_._peg_._1269 or 1423795_._4_._peg_._788.
- ATP + Pyridoxal <-> ADP + Pyridoxal phosphate + H+ in the cytosol. ATP:pyridoxal 5'-phosphotransferase (EC 2.7.1.35), encoded by (1423795_._4_._peg_._1659 or 1423795_._4_._peg_._1660) or (1423795_._4_._peg_._1934 or 1423795_._4_._peg_._2788 or 1423795_._4_._peg_._2789).
- H2O + 4-(Phosphonooxy)-threonine -> Phosphate + 4-Hydroxy-L-threonine in the cytosol. O-Phospho-4-hydroxy-L-threonine phospho-lyase (adding water) (EC 4.2.3.1), encoded by 1423795_._4_._peg_._1933.
- ATP + Pyridoxol <-> ADP + H+ + Pyridoxine phosphate in the cytosol. ATP:pyridoxine 5'-phosphotransferase (EC 2.7.1.-, 2.7.1.35), encoded by (1423795_._4_._peg_._1659 or 1423795_._4_._peg_._1660) or (1423795_._4_._peg_._1934 or 1423795_._4_._peg_._2788 or 1423795_._4_._peg_._2789).
- ATP + PM <-> ADP + H+ + Pyridoxamine phosphate in the cytosol. ATP:pyridoxal 5'-phosphotransferase (EC 2.7.1.35), encoded by (1423795_._4_._peg_._1659 or 1423795_._4_._peg_._1660) or (1423795_._4_._peg_._1934 or 1423795_._4_._peg_._2788 or 1423795_._4_._peg_._2789).
- 2-Oxoglutarate + 4-(Phosphonooxy)-threonine <-> L-Glutamate + 2-Oxo-3-hydroxy-4-phosphobutanoate in the cytosol. O-Phospho-4-hydroxy-L-threonine:2-oxoglutarate aminotransferase (EC 2.6.1.52), encoded by 1423795_._4_._peg_._3445 or 1423795_._4_._peg_._3446.
- L-Glutamine + Glyceraldehyde3-phosphate + D-Ribulose5-phosphate -> 3 H2O + Phosphate + Pyridoxal phosphate + L-Glutamate + H+ in the cytosol. Pyridoxal 5-phosphate synthase, no gene assigned.

Genes: 1423795_._4_._peg_._1269, 1423795_._4_._peg_._788, 1423795_._4_._peg_._1659, 1423795_._4_._peg_._1660, 1423795_._4_._peg_._1934, 1423795_._4_._peg_._2788, 1423795_._4_._peg_._2789, 1423795_._4_._peg_._1933, 1423795_._4_._peg_._3445, 1423795_._4_._peg_._3446

Subsystem: Vitamin B6 metabolism